# Taurine and hypotaurine metabolism - Streptococcus iniae ISET0901
KEGG pathway siq00430
Organism: Streptococcus iniae ISET0901 (Prokaryotes > Bacteria > Bacilli > Streptococcus)
Projected from a reference pathway through KEGG orthologs, so not all of it need apply to this organism.
Class: Metabolism > Metabolism of other amino acids

## Phosphate acetyltransferase-acetate kinase pathway, acetyl-CoA => acetate (module M00579, complete in this genome)
Step 1: Acetyl-CoA <=> Acetyl phosphate. Acetyl-CoA + Orthophosphate <=> CoA + Acetyl phosphate (R00230, EC 2.3.1.8). Catalysed by phosphate acetyltransferase: eutD (DQ08_05015); putative phosphotransacetylase: DQ08_01155.
Step 2: Acetyl phosphate <=> Acetate. ATP + Acetate <=> ADP + Acetyl phosphate (R00315, EC 2.7.2.1). Catalysed by acetate kinase: DQ08_00775.

## Modules complete in this genome
- Phosphate acetyltransferase-acetate kinase pathway, acetyl-CoA => acetate (M00579)
